Metabolic pathways - Marinobacter alkaliphilus (part 6 of 8)
KEGG pathway mall01100
Organism: Marinobacter alkaliphilus (Prokaryotes > Bacteria > other Gammaproteobacteria > Marinobacter)
Genes are placed on KEGG's reference pathway by orthology. The organism may not use every step.

Further reactions
* L-Serine <=> O-Acetyl-L-serine. L-Serine + Acetyl-CoA <=> O-Acetyl-L-serine + CoA (R00586, EC 2.3.1.30). Catalysed by serine O-acetyltransferase: cysE (PBN92_11015).
* Ammonia <=> L-Glutamine. ATP + L-Glutamate + Ammonia <=> ADP + Orthophosphate + L-Glutamine (R00253, EC 6.3.1.2). Catalysed by glutamine synthetase: glnA (PBN92_03390), glnT (PBN92_17085).
* L-Tyrosine <=> 3-(4-Hydroxyphenyl)pyruvate. L-Tyrosine + 2-Oxoglutarate <=> 3-(4-Hydroxyphenyl)pyruvate + L-Glutamate (R00734, EC 2.6.1.1, 2.6.1.9). Catalysed by aspartate aminotransferase: PBN92_11465, PBN92_17725; histidinol-phosphate aminotransferase: hisC.
* 3-Oxopropanoate <=> Acetyl-CoA. 3-Oxopropanoate + CoA + NAD+ <=> Acetyl-CoA + CO2 + NADH + H+ (R00705, EC 1.2.1.18, 1.2.1.27). Catalysed by malonate-semialdehyde dehydrogenase (acetylating) / methylmalonate-semialdehyde dehydrogenase: PBN92_05640.
* 3-Oxopropanoate <=> Acetyl-CoA. 3-Oxopropanoate + CoA + NADP+ <=> Acetyl-CoA + CO2 + NADPH + H+ (R00706, EC 1.2.1.18). Catalysed by malonate-semialdehyde dehydrogenase (acetylating) / methylmalonate-semialdehyde dehydrogenase: PBN92_05640.
* (GalNAc)2 (GlcA)1 (S)1 <=> DWA-2. G13043 + H2O <=> DWA-2 + N-Acetylgalactosamine (R07824, EC 3.2.1.35). Catalysed by hyaluronoglucosaminidase: PBN92_17585.
* Acetoacetate <=> (R)-3-Hydroxybutanoate. (R)-3-Hydroxybutanoate + NAD+ <=> Acetoacetate + NADH + H+ (R01361, EC 1.1.1.30). Catalysed by 3-hydroxybutyrate dehydrogenase: PBN92_00435.
* 4'-Dephosphorylated 1-PEtN-KDO-lipid A <=> H. pylori KDO-lipid A. 4'-Dephosphorylated 1-PEtN-KDO-lipid A + H2O <=> H. pylori KDO-lipid A + (R)-3-(Tetradecanoyloxy)hexadecanoic acid (R12204, EC 3.1.1.-). Catalysed by lipid A 3-O-deacylase: PBN92_01845, PBN92_10305.
* L-Serine <=> Pyruvate. L-Serine <=> Pyruvate + Ammonia (R00220, EC 4.3.1.19). Catalysed by threonine dehydratase: ilvA.
* 3-Aminopropanal <=> beta-Alanine. 3-Aminopropanal + NAD+ + H2O <=> beta-Alanine + NADH + H+ (R00904, EC 1.2.1.3). Catalysed by aldehyde dehydrogenase (NAD+): PBN92_01950.
* 8-Amino-7-(carboxyamino)nonanoate <=> Dethiobiotin. 8-Amino-7-(carboxyamino)nonanoate + ATP <=> Dethiobiotin + ADP + Orthophosphate (R12934, EC 6.3.3.3). Catalysed by dethiobiotin synthetase: bioD.
* CDP-4-dehydro-6-deoxy-D-glucose <=> CDP-4-dehydro-3,6-dideoxy-D-glucose. CDP-4-dehydro-3,6-dideoxy-D-glucose + NAD+ + H2O <=> CDP-4-dehydro-6-deoxy-D-glucose + NADH + H+ (R03391, EC 1.17.1.1). Catalysed by CDP-4-dehydro-6-deoxyglucose reductase, E3: PBN92_02320.
* CDP-4-dehydro-6-deoxy-D-glucose <=> CDP-4-dehydro-3,6-dideoxy-D-glucose. CDP-4-dehydro-3,6-dideoxy-D-glucose + NADP+ + H2O <=> CDP-4-dehydro-6-deoxy-D-glucose + NADPH + H+ (R03392, EC 1.17.1.1). Catalysed by CDP-4-dehydro-6-deoxyglucose reductase, E3: PBN92_02320.
* S-Adenosyl-L-homocysteine <=> L-Homocysteine. S-Adenosyl-L-homocysteine + H2O <=> Adenosine + L-Homocysteine (R00192, EC 3.13.2.1). Catalysed by adenosylhomocysteinase: ahcY (PBN92_15280).
* 1D-myo-Inositol 3-phosphate <=> myo-Inositol. 1D-myo-Inositol 3-phosphate + H2O <=> myo-Inositol + Orthophosphate (R01187, EC 3.1.3.25). Catalysed by myo-inositol-1(or 4)-monophosphatase: PBN92_11025, PBN92_17730.
* L-Arginine <=> Agmatine. L-Arginine <=> Agmatine + CO2 (R00566, EC 4.1.1.19). Catalysed by arginine decarboxylase: speA (PBN92_02505).
* N4-Acetylaminobutanal <=> 4-Acetamidobutanoate. N4-Acetylaminobutanal + NAD+ + H2O <=> 4-Acetamidobutanoate + NADH + H+ (R05050, EC 1.2.1.3). Catalysed by aldehyde dehydrogenase (NAD+): PBN92_01950.
* (S)-Malate <=> Pyruvate + CO2. (S)-Malate + NADP+ <=> Pyruvate + CO2 + NADPH + H+ (R00216, EC 1.1.1.40). Catalysed by malate dehydrogenase (oxaloacetate-decarboxylating)(NADP+): PBN92_03660.
* Dihydrolipoylprotein <=> Lipoylprotein. Dihydrolipoylprotein + NAD+ <=> Lipoylprotein + NADH + H+ (R03815, EC 1.8.1.4). Catalysed by dihydrolipoyl dehydrogenase: lpdA, PBN92_17650.
* UDP-alpha-D-galactose <=> UDP-glucose. UDP-glucose <=> UDP-alpha-D-galactose (R00291, EC 5.1.3.2). Catalysed by UDP-glucose 4-epimerase: galE (PBN92_08820), PBN92_09280.
* sn-Glycerol 3-phosphate <=> 1-Acyl-sn-glycerol 3-phosphate. sn-Glycerol 3-phosphate + Acyl-CoA <=> 1-Acyl-sn-glycerol 3-phosphate + CoA (R00851, EC 2.3.1.15). Catalysed by glycerol-3-phosphate O-acyltransferase: plsB (PBN92_05020).
* 1-Acyl-sn-glycerol 3-phosphate <=> Phosphatidate. Phosphatidate + CoA <=> 1-Acyl-sn-glycerol 3-phosphate + Acyl-CoA (R02241, EC 2.3.1.51). Catalysed by 1-acyl-sn-glycerol-3-phosphate acyltransferase: PBN92_16955, PBN92_18625; TAG lipase / steryl ester hydrolase / phospholipase A2 / LPA acyltransferase: PBN92_09440.
* 1,2-Diacyl-sn-glycerol <=> Triacylglycerol. Triacylglycerol + CoA <=> 1,2-Diacyl-sn-glycerol + Acyl-CoA (R02251, EC 2.3.1.20). Catalysed by wax synthase / diacylglycerol O-acyltransferase: PBN92_00775, PBN92_03790, PBN92_15400, PBN92_16905, PBN92_17200.
* dTDP-4-dehydro-beta-L-rhamnose <=> dTDP-L-rhamnose. dTDP-L-rhamnose + NADP+ <=> dTDP-4-dehydro-beta-L-rhamnose + NADPH + H+ (R02777, EC 1.1.1.133). Catalysed by dTDP-4-dehydrorhamnose reductase: PBN92_04455.
* 2,5-Dioxopentanoate <=> 2-Oxoglutarate. 2,5-Dioxopentanoate + NADP+ + H2O <=> 2-Oxoglutarate + NADPH + H+ (R00264, EC 1.2.1.3). Catalysed by aldehyde dehydrogenase (NAD+): PBN92_01950.
* (S)-1-Pyrroline-5-carboxylate <=> L-Proline. L-Proline + NAD+ <=> (S)-1-Pyrroline-5-carboxylate + NADH + H+ (R01248, EC 1.5.1.2). Catalysed by pyrroline-5-carboxylate reductase: proC.
* Prephenate <=> Phenylpyruvate. Prephenate <=> Phenylpyruvate + H2O + CO2 (R01373, EC 4.2.1.51). Catalysed by chorismate mutase / prephenate dehydratase: pheA.
* Phenylpyruvate <=> L-Phenylalanine. L-Phenylalanine + 2-Oxoglutarate <=> Phenylpyruvate + L-Glutamate (R00694, EC 2.6.1.1, 2.6.1.9). Catalysed by aspartate aminotransferase: PBN92_11465, PBN92_17725; histidinol-phosphate aminotransferase: hisC.
* Prephenate <=> 3-(4-Hydroxyphenyl)pyruvate. Prephenate + NAD+ <=> 3-(4-Hydroxyphenyl)pyruvate + CO2 + NADH + H+ (R01728, EC 1.3.1.12). Catalysed by cyclohexadieny/prephenate dehydrogenase / 3-phosphoshikimate 1-carboxyvinyltransferase: PBN92_11505.
* alpha-D-Glucose 6-phosphate <=> D-Glucose 1-phosphate. D-Glucose 1-phosphate <=> alpha-D-Glucose 6-phosphate (R00959, EC 5.4.2.2). Catalysed by phosphomannomutase / phosphoglucomutase: PBN92_18030.
* Siroheme <=> 12,18-Didecarboxysiroheme. Siroheme <=> 12,18-Didecarboxysiroheme + 2 CO2 (R12000, EC 4.1.1.111). Catalysed by siroheme decarboxylase: PBN92_16030, PBN92_16035, PBN92_16040, PBN92_16045.
* L-Arogenate <=> L-Phenylalanine. L-Arogenate <=> L-Phenylalanine + H2O + CO2 (R00691, EC 4.2.1.51). Catalysed by chorismate mutase / prephenate dehydratase: pheA.
* L-Ornithine <=> Putrescine. L-Ornithine <=> Putrescine + CO2 (R00670, EC 4.1.1.17). Catalysed by ornithine decarboxylase: PBN92_00370.
* Nitrite <=> Ammonia. Ammonia + 3 NADP+ + 2 H2O <=> Nitrite + 3 NADPH + 3 H+ (R00789, EC 1.7.1.4). Catalysed by nitrite reductase [NAD(P)H] large subunit: PBN92_00800.
* Hexadecanoic acid <=> Palmitoyl-CoA. ATP + Hexadecanoic acid + CoA <=> AMP + Palmitoyl-CoA + Diphosphate (R01280, EC 6.2.1.3). Catalysed by long-chain-fatty-acid---CoA ligase: PBN92_09415, PBN92_11170, PBN92_14405.
* D-Ribose 5-phosphate <=> 5-Phospho-alpha-D-ribose 1-diphosphate. ATP + D-Ribose 5-phosphate <=> AMP + 5-Phospho-alpha-D-ribose 1-diphosphate (R01049, EC 2.7.6.1). Catalysed by ribose-phosphate pyrophosphokinase: PBN92_04520.
* Thiosulfate <=> Sulfate. Thiosulfate + 5 H2O + 8 Ferricytochrome c <=> 2 Sulfate + 8 Ferrocytochrome c + 10 H+ (R10151). Catalysed by sulfur-oxidizing protein SoxY: soxZ (PBN92_17915).
* Hydrogen sulfide <=> Sulfur. Hydrogen sulfide + 2 Ferricytochrome c <=> Sulfur + 2 Ferrocytochrome c + 2 H+ (R09499, EC 1.8.2.3). Catalysed by sulfide dehydrogenase [flavocytochrome c] flavoprotein chain: PBN92_17905; cytochrome subunit of sulfide dehydrogenase: PBN92_17900.
* 2-Oxoadipate <=> Glutaryl-CoA. 2-Oxoadipate + CoA + NAD+ <=> Glutaryl-CoA + CO2 + NADH + H+ (R01933, EC 1.2.1.-). Catalysed by dihydrolipoyl dehydrogenase: lpdA, PBN92_17650; 2-oxoglutarate dehydrogenase E2 component (dihydrolipoamide succinyltransferase): odhB.
* Malonyl-[acyl-carrier protein] + Hexadecanoyl-[acp] <=> 3-Oxostearoyl-[acp]. Hexadecanoyl-[acp] + Malonyl-[acyl-carrier protein] <=> 3-Oxostearoyl-[acp] + Acyl-carrier protein + CO2 (R07762, EC 2.3.1.179, 2.3.1.41). Catalysed by 3-oxoacyl-[acyl-carrier-protein] synthase I: fabB; 3-oxoacyl-[acyl-carrier-protein] synthase II: fabF.
* 3-Oxostearoyl-[acp] <=> (3R)-3-Hydroxyoctadecanoyl-[acyl-carrier protein]. 3-Oxostearoyl-[acp] + NADPH + H+ <=> (3R)-3-Hydroxyoctadecanoyl-[acyl-carrier protein] + NADP+ (R07763, EC 1.1.1.100). Catalysed by 3-oxoacyl-[acyl-carrier protein] reductase: PBN92_06375, PBN92_06470, fabG.
* (3R)-3-Hydroxyoctadecanoyl-[acyl-carrier protein] <=> (2E)-Octadecenoyl-[acp]. (3R)-3-Hydroxyoctadecanoyl-[acyl-carrier protein] <=> (2E)-Octadecenoyl-[acp] + H2O (R07764, EC 2.3.1.-, 4.2.1.-). Catalysed by 3-hydroxyacyl-[acyl-carrier-protein] dehydratase: fabZ.
* (2E)-Octadecenoyl-[acp] <=> Octadecanoyl-[acyl-carrier protein]. (2E)-Octadecenoyl-[acp] + NADH + H+ <=> Octadecanoyl-[acyl-carrier protein] + NAD+ (R07765, EC 1.3.1.9). Catalysed by enoyl-[acyl-carrier protein] reductase I: PBN92_09675.
* Retinol <=> Retinal. Retinol + NAD+ <=> Retinal + NADH + H+ (R02124, EC 1.1.1.1). Catalysed by S-(hydroxymethyl)glutathione dehydrogenase / alcohol dehydrogenase: PBN92_01290, PBN92_06920.
* CoA <=> Acyl-carrier protein. CoA + Apo-[acyl-carrier protein] <=> Adenosine 3',5'-bisphosphate + Acyl-carrier protein (R01625, EC 2.7.8.-). Catalysed by 4'-phosphopantetheinyl transferase: PBN92_00725.
* Acyl-carrier protein <=> Pantetheine 4'-phosphate. Acyl-carrier protein + H2O <=> Pantetheine 4'-phosphate + Apo-[acyl-carrier protein] (R01623, EC 3.1.4.14). Catalysed by acyl carrier protein phosphodiesterase: PBN92_15170.
* Pantetheine 4'-phosphate <=> Dephospho-CoA. Dephospho-CoA + H2O <=> Pantetheine 4'-phosphate + AMP (R03036, EC 3.6.1.9). Catalysed by nucleoside triphosphate diphosphatase: mazG (PBN92_04975).
* Acetoacetyl-CoA <=> Acetoacetate. ATP + Acetoacetate + CoA <=> AMP + Diphosphate + Acetoacetyl-CoA (R01357, EC 6.2.1.16). Catalysed by acetoacetyl-CoA synthetase: PBN92_00440.
* (S)-3-Hydroxybutanoyl-CoA <=> (R)-3-Hydroxybutanoyl-CoA (R03276, EC 5.1.2.3). Catalysed by 3-hydroxyacyl-CoA dehydrogenase / enoyl-CoA hydratase / 3-hydroxybutyryl-CoA epimerase: PBN92_12255; 3-hydroxyacyl-CoA dehydrogenase / enoyl-CoA hydratase / 3-hydroxybutyryl-CoA epimerase / enoyl-CoA isomerase: fadB.
* (R)-3-Hydroxybutanoyl-CoA <=> Poly-beta-hydroxybutyrate. n (R)-3-Hydroxybutanoyl-CoA <=> Poly-beta-hydroxybutyrate + n CoA (R04254, EC 2.3.1.304). Catalysed by poly[(R)-3-hydroxyalkanoate] polymerase subunit PhaC: phaC (PBN92_08420), PBN92_19205.
* (R)-3-((R)-3-Hydroxybutanoyloxy)butanoate <=> (R)-3-Hydroxybutanoate. (R)-3-((R)-3-Hydroxybutanoyloxy)butanoate + H2O <=> 2 (R)-3-Hydroxybutanoate (R00048, EC 3.1.1.22). Catalysed by hydroxybutyrate-dimer hydrolase: PBN92_00410.
* 3-Oxopropanoate <=> beta-Alanine. beta-Alanine + 2-Oxoglutarate <=> 3-Oxopropanoate + L-Glutamate (R00908, EC 2.6.1.19). Catalysed by 4-aminobutyrate aminotransferase: PBN92_05100; 4-aminobutyrate aminotransferase / (S)-3-amino-2-methylpropionate transaminase / 5-aminovalerate transaminase: PBN92_00040.
* Propanoyl-CoA <=> Propanoyl phosphate. Propanoyl-CoA + Orthophosphate <=> Propanoyl phosphate + CoA (R00921, EC 2.3.1.8). Catalysed by phosphate acetyltransferase: pta.
* Propanoyl-CoA <=> 2-Methylacetoacetyl-CoA. Propanoyl-CoA + Acetyl-CoA <=> CoA + 2-Methylacetoacetyl-CoA (R00927, EC 2.3.1.16). Catalysed by acetyl-CoA acyltransferase: fadA.
* Propanoyl-CoA <=> Enzyme N6-(S-propyldihydrolipoyl)lysine. Propanoyl-CoA + Enzyme N6-(dihydrolipoyl)lysine <=> CoA + Enzyme N6-(S-propyldihydrolipoyl)lysine (R10998, EC 2.3.1.168). Catalysed by 2-oxoisovalerate dehydrogenase E2 component (dihydrolipoyl transacylase): PBN92_05270.
* L-Glutamate <=> L-Glutamine. L-Glutamine + H2O <=> L-Glutamate + Ammonia (R00256, EC 6.3.5.5). Catalysed by carbamoyl-phosphate synthase large subunit: carB; carbamoyl-phosphate synthase small subunit: carA.
* L-Glutamate <=> D-Glutamate (R00260, EC 5.1.1.3). Catalysed by glutamate racemase: murI (PBN92_05030).
* 2-Oxoglutarate <=> L-Glutamate. 2 L-Glutamate + NADP+ <=> L-Glutamine + 2-Oxoglutarate + NADPH + H+ (R00114, EC 1.4.1.13). Catalysed by glutamate synthase (NADPH) large chain: gltB; glutamate synthase (NADPH) small chain: PBN92_03715.
* L-Glutamate <=> (S)-1-Pyrroline-5-carboxylate. (S)-1-Pyrroline-5-carboxylate + NAD+ + 2 H2O <=> L-Glutamate + NADH + H+ (R00707, EC 1.2.1.88). Catalysed by RHH-type transcriptional regulator, proline utilization regulon repressor / proline dehydrogenase / delta 1-pyrroline-5-carboxylate dehydrogenase: putA.
* 2-Oxoglutarate <=> L-Glutamate. L-Glutamate + NAD+ + H2O <=> 2-Oxoglutarate + Ammonia + NADH + H+ (R00243, EC 1.4.1.2). Catalysed by glutamate dehydrogenase: PBN92_07635.
* (4R)-4-Hydroxy-2-oxoglutarate <=> L-erythro-4-Hydroxyglutamate. L-erythro-4-Hydroxyglutamate + 2-Oxoglutarate <=> (4R)-4-Hydroxy-2-oxoglutarate + L-Glutamate (R05052, EC 2.6.1.1). Catalysed by aspartate aminotransferase: PBN92_11465, PBN92_17725.
* L-erythro-4-Hydroxyglutamate <=> L-1-Pyrroline-3-hydroxy-5-carboxylate. L-1-Pyrroline-3-hydroxy-5-carboxylate + NAD+ + 2 H2O <=> L-erythro-4-Hydroxyglutamate + NADH + H+ (R04444, EC 1.2.1.88). Catalysed by RHH-type transcriptional regulator, proline utilization regulon repressor / proline dehydrogenase / delta 1-pyrroline-5-carboxylate dehydrogenase: putA.
* L-erythro-4-Hydroxyglutamate <=> L-1-Pyrroline-3-hydroxy-5-carboxylate. L-1-Pyrroline-3-hydroxy-5-carboxylate + NADP+ + 2 H2O <=> L-erythro-4-Hydroxyglutamate + NADPH + H+ (R04445, EC 1.2.1.88). Catalysed by RHH-type transcriptional regulator, proline utilization regulon repressor / proline dehydrogenase / delta 1-pyrroline-5-carboxylate dehydrogenase: putA.
* L-erythro-4-Hydroxyglutamate <=> L-4-Hydroxyglutamate semialdehyde. L-erythro-4-Hydroxyglutamate + NADH + H+ <=> L-4-Hydroxyglutamate semialdehyde + NAD+ + H2O (R05051, EC 1.2.1.88). Catalysed by RHH-type transcriptional regulator, proline utilization regulon repressor / proline dehydrogenase / delta 1-pyrroline-5-carboxylate dehydrogenase: putA.
* Glyoxylate <=> Glycolate. Glycolate + Acceptor <=> Glyoxylate + Reduced acceptor (R00476, EC 1.1.99.14). Catalysed by glycolate dehydrogenase FAD-linked subunit: PBN92_16550; glycolate dehydrogenase FAD-binding subunit: glcE; glycolate dehydrogenase iron-sulfur subunit: glcF.
* Hydroxypyruvate <=> 2-Hydroxy-3-oxopropanoate (R01394, EC 5.3.1.22). Catalysed by hydroxypyruvate isomerase: hyi (PBN92_18915).
* Ammonia <=> Hydroxylamine. Ammonia + NAD+ + H2O <=> Hydroxylamine + NADH + H+ (R00143, EC 1.7.99.1). Catalysed by nitrite reductase (NO-forming) / hydroxylamine reductase: PBN92_16025.
* Acetate <=> Acetyl adenylate. ATP + Acetate <=> Diphosphate + Acetyl adenylate (R00316, EC 6.2.1.1). Catalysed by acetyl-CoA synthetase: acs, PBN92_05720.
* Acetyl adenylate <=> Acetyl-CoA. Acetyl adenylate + CoA <=> AMP + Acetyl-CoA (R00236, EC 6.2.1.1). Catalysed by acetyl-CoA synthetase: acs, PBN92_05720.
* Acetaldehyde <=> Acetate. Acetaldehyde + NAD+ + H2O <=> Acetate + NADH + H+ (R00710, EC 1.2.1.3). Catalysed by aldehyde dehydrogenase (NAD+): PBN92_01950.
* Acetaldehyde <=> Acetate. Acetaldehyde + NADP+ + H2O <=> Acetate + NADPH + H+ (R00711, EC 1.2.1.-). Catalysed by aldehyde dehydrogenase: PBN92_17055.
* Pyruvate <=> (R)-Lactate. (R)-Lactate + NAD+ <=> Pyruvate + NADH + H+ (R00704, EC 1.1.1.28). Catalysed by D-lactate dehydrogenase: PBN92_19560.
* Pyruvate <=> L-Cysteine. L-Cysteine + H2O <=> Hydrogen sulfide + Pyruvate + Ammonia (R00782, EC 4.4.1.1, 4.4.1.13). Catalysed by cystathionine gamma-lyase: PBN92_07890; cysteine-S-conjugate beta-lyase: PBN92_19295.
* L-Cystine <=> Thiocysteine. L-Cystine + H2O <=> Pyruvate + Ammonia + Thiocysteine (R02408, EC 4.4.1.1, 4.4.1.13). Catalysed by cystathionine gamma-lyase: PBN92_07890; cysteine-S-conjugate beta-lyase: PBN92_19295.
* L-Cysteate <=> 3-Sulfopyruvate. L-Cysteate + 2-Oxoglutarate <=> 3-Sulfopyruvate + L-Glutamate (R02433, EC 2.6.1.1). Catalysed by aspartate aminotransferase: PBN92_11465, PBN92_17725.
* D-Alanine <=> D-Alanyl-D-alanine. ATP + 2 D-Alanine <=> ADP + Orthophosphate + D-Alanyl-D-alanine (R01150, EC 6.3.2.4). Catalysed by D-alanine-D-alanine ligase: PBN92_04135.
* 3-Sulfinylpyruvate <=> 3-Sulfino-L-alanine. 3-Sulfino-L-alanine + 2-Oxoglutarate <=> 3-Sulfinylpyruvate + L-Glutamate (R02619, EC 2.6.1.1). Catalysed by aspartate aminotransferase: PBN92_11465, PBN92_17725.
* L-Cysteine + [Enzyme]-cysteine <=> [Enzyme]-S-sulfanylcysteine. [Enzyme]-cysteine + L-Cysteine <=> [Enzyme]-S-sulfanylcysteine + L-Alanine (R07460, EC 2.8.1.7). Catalysed by cysteine desulfurase: PBN92_11005.
* 3-Sulfino-L-alanine <=> Hypotaurine. 3-Sulfino-L-alanine <=> Hypotaurine + CO2 (R02466, EC 4.1.1.15). Catalysed by glutamate decarboxylase: panP.
* Taurine <=> L-Cysteate. L-Cysteate <=> Taurine + CO2 (R01682, EC 4.1.1.15). Catalysed by glutamate decarboxylase: panP.
* Mercaptopyruvate <=> L-Cysteine. L-Cysteine + 2-Oxoglutarate <=> Mercaptopyruvate + Glutamate (R00896, EC 2.6.1.1). Catalysed by aspartate aminotransferase: PBN92_11465, PBN92_17725.
* Phosphoenolpyruvate <=> Pyruvate. Nucleoside triphosphate + Pyruvate <=> NDP + Phosphoenolpyruvate (R02320, EC 2.7.1.40). Catalysed by pyruvate kinase: pyk.
* Oxaloacetate <=> L-Aspartate. L-Aspartate + H2O + Oxygen <=> Oxaloacetate + Ammonia + Hydrogen peroxide (R00357, EC 1.4.3.16). Catalysed by L-aspartate oxidase: nadB.
* Oxaloacetate <=> Pyruvate. Oxaloacetate + 2 Sodium cation <=> Pyruvate + CO2 + 2 Sodium cation (R12212, EC 7.2.4.2). Catalysed by oxaloacetate decarboxylase (Na+ extruding) subunit alpha: oadA (PBN92_11755); oxaloacetate decarboxylase (Na+ extruding) subunit gamma: PBN92_11760; carboxybiotin decarboxylase: PBN92_11750.
* Glyoxylate <=> Glycolate. Glycolate + NAD+ <=> Glyoxylate + NADH + H+ (R00717, EC 1.1.1.29). Catalysed by glycerate dehydrogenase: PBN92_15355.
* 2-Oxoglutarate <=> Succinyl-CoA. 2-Oxoglutarate + CoA + NAD+ <=> Succinyl-CoA + CO2 + NADH + H+ (R08549, EC 1.2.1.105). Catalysed by 2-oxoglutarate dehydrogenase E1 component: PBN92_10840; dihydrolipoyl dehydrogenase: lpdA, PBN92_17650; 2-oxoglutarate dehydrogenase E2 component (dihydrolipoamide succinyltransferase): odhB.
* 5'-Methylthioadenosine <=> 5'-S-Methyl-5'-thioinosine. 5'-Methylthioadenosine + H2O <=> 5'-S-Methyl-5'-thioinosine + Ammonia (R09660, EC 3.5.4.31). Catalysed by 5-methylthioadenosine/S-adenosylhomocysteine deaminase: PBN92_12275.
* 5'-S-Methyl-5'-thioinosine <=> S-Methyl-5-thio-D-ribose 1-phosphate. 5'-S-Methyl-5'-thioinosine + Orthophosphate <=> Hypoxanthine + S-Methyl-5-thio-D-ribose 1-phosphate (R09668, EC 2.4.2.44). Catalysed by 5'-methylthioinosine phosphorylase: PBN92_07685.
* 2-Hydroxy-2,4-pentadienoate <=> 2-Hydroxy-6-oxoocta-2,4,7-trienoate. 2-Hydroxy-6-oxoocta-2,4,7-trienoate + H2O <=> 2-Hydroxy-2,4-pentadienoate + Acrylic acid (R05362, EC 3.7.1.9). Catalysed by 2-hydroxymuconate-semialdehyde hydrolase: PBN92_01665.
* 2-Hydroxy-6-oxoocta-2,4,7-trienoate <=> 3-Vinylcatechol. 3-Vinylcatechol + Oxygen <=> 2-Hydroxy-6-oxoocta-2,4,7-trienoate (R05404, EC 1.13.11.2). Catalysed by catechol 2,3-dioxygenase: PBN92_01655.
* 2-Methylpropanoyl-CoA <=> 2-Methylprop-2-enoyl-CoA. 2-Methylpropanoyl-CoA + Acceptor <=> 2-Methylprop-2-enoyl-CoA + Reduced acceptor (R02661, EC 1.3.8.7). Catalysed by acyl-CoA dehydrogenase: PBN92_05125, PBN92_07290, PBN92_17340.
* 2-Methylprop-2-enoyl-CoA <=> (S)-3-Hydroxyisobutyryl-CoA. 2-Methylprop-2-enoyl-CoA + H2O <=> (S)-3-Hydroxyisobutyryl-CoA (R04224, EC 4.2.1.17). Catalysed by 3-hydroxyacyl-CoA dehydrogenase / enoyl-CoA hydratase / 3-hydroxybutyryl-CoA epimerase: PBN92_12255; 3-hydroxyacyl-CoA dehydrogenase / enoyl-CoA hydratase / 3-hydroxybutyryl-CoA epimerase / enoyl-CoA isomerase: fadB.
* (S)-3-Hydroxyisobutyrate <=> (S)-Methylmalonate semialdehyde. (S)-3-Hydroxyisobutyrate + NAD+ <=> (S)-Methylmalonate semialdehyde + NADH + H+ (R05066, EC 1.1.1.31). Catalysed by 3-hydroxyisobutyrate dehydrogenase: mmsB (PBN92_05660).
* (S)-Methylmalonate semialdehyde <=> Propanoyl-CoA. (S)-Methylmalonate semialdehyde + CoA + NAD+ <=> Propanoyl-CoA + CO2 + NADH + H+ (R00935, EC 1.2.1.27). Catalysed by malonate-semialdehyde dehydrogenase (acetylating) / methylmalonate-semialdehyde dehydrogenase: PBN92_05640.
* (S)-Methylmalonate semialdehyde <=> Methylmalonate. (S)-Methylmalonate semialdehyde + NAD+ + H2O <=> Methylmalonate + NADH + H+ (R03869, EC 1.2.1.3). Catalysed by aldehyde dehydrogenase (NAD+): PBN92_01950.
* (S)-Methylmalonate semialdehyde <=> L-3-Aminoisobutanoate. L-3-Aminoisobutanoate + 2-Oxoglutarate <=> (S)-Methylmalonate semialdehyde + L-Glutamate (R04188, EC 2.6.1.22). Catalysed by 4-aminobutyrate aminotransferase / (S)-3-amino-2-methylpropionate transaminase / 5-aminovalerate transaminase: PBN92_00040.
* 2-Methylpropanoyl-CoA <=> [Dihydrolipoyllysine-residue (2-methylpropanoyl)transferase] S-(2-methylpropanoyl)dihydrolipoyllysine. 2-Methylpropanoyl-CoA + Enzyme N6-(dihydrolipoyl)lysine <=> CoA + [Dihydrolipoyllysine-residue (2-methylpropanoyl)transferase] S-(2-methylpropanoyl)dihydrolipoyllysine (R02662, EC 2.3.1.168). Catalysed by 2-oxoisovalerate dehydrogenase E2 component (dihydrolipoyl transacylase): PBN92_05270.
* (9Z,12Z,15Z)-Octadecatrienoic acid <=> Phosphatidylcholine. Phosphatidylcholine + H2O <=> 1-Acyl-sn-glycero-3-phosphocholine + (9Z,12Z,15Z)-Octadecatrienoic acid (R07859, EC 3.1.1.4). Catalysed by phospholipase A1/A2: PBN92_02140, PBN92_10190; TAG lipase / steryl ester hydrolase / phospholipase A2 / LPA acyltransferase: PBN92_09440.
* (9Z,12Z,15Z)-Octadecatrienoic acid <=> Phosphatidylcholine. Phosphatidylcholine + H2O <=> 2-Acyl-sn-glycero-3-phosphocholine + (9Z,12Z,15Z)-Octadecatrienoic acid (R07860, EC 3.1.1.32). Catalysed by phospholipase A1/A2: PBN92_02140, PBN92_10190.
* D-Phenylalanine <=> Phenylpyruvate. D-Phenylalanine + H2O + Quinone <=> Phenylpyruvate + Ammonia + Hydroquinone (R01374, EC 1.4.5.1). Catalysed by D-amino-acid dehydrogenase: PBN92_14270, PBN92_18525.
* 2-Phenylacetamide <=> Phenylacetic acid. 2-Phenylacetamide + H2O <=> Phenylacetic acid + Ammonia (R02540, EC 3.5.1.4). Catalysed by amidase: PBN92_00890, PBN92_05975, PBN92_19605.
* L-Phenylalanine <=> 2-Phenylacetamide. L-Phenylalanine + Oxygen <=> 2-Phenylacetamide + CO2 (R00698, EC 1.11.1.21). Catalysed by catalase-peroxidase: katG (PBN92_11340).
* 4-Coumaryl alcohol <=> p-Hydroxyphenyl lignin (R04007, EC 1.11.1.21). Catalysed by catalase-peroxidase: katG.
* Coniferyl alcohol <=> Guaiacyl lignin (R02596, EC 1.11.1.21). Catalysed by catalase-peroxidase: katG.
* Sinapyl alcohol <=> Syringyl lignin (R03919, EC 1.11.1.21). Catalysed by catalase-peroxidase: katG.
* Itaconate <=> Itaconyl-CoA. ATP + Itaconate + CoA <=> ADP + Orthophosphate + Itaconyl-CoA (R02404, EC 6.2.1.5). Catalysed by succinyl-CoA synthetase alpha subunit: sucD; succinyl-CoA synthetase beta subunit: sucC.
* Glycerone phosphate <=> Methylglyoxal. Glycerone phosphate <=> Methylglyoxal + Orthophosphate (R01016, EC 4.2.3.3). Catalysed by methylglyoxal synthase: PBN92_07860.
* D-Fructose 6-phosphate <=> D-Fructose 1,6-bisphosphate. Diphosphate + D-Fructose 6-phosphate <=> Orthophosphate + D-Fructose 1,6-bisphosphate (R00764, EC 2.7.1.90). Catalysed by ATP-dependent phosphofructokinase / diphosphate-dependent phosphofructokinase: PBN92_04375.
* GTP <=> GMP. GTP + H2O <=> GMP + Diphosphate (R00426, EC 3.6.1.9). Catalysed by nucleoside triphosphate diphosphatase: mazG.
* GTP <=> Guanosine 3'-diphosphate 5'-triphosphate. ATP + GTP <=> AMP + Guanosine 3'-diphosphate 5'-triphosphate (R00429, EC 2.7.6.5). Catalysed by GTP pyrophosphokinase: relA (PBN92_04970); GTP diphosphokinase / guanosine-3',5'-bis(diphosphate) 3'-diphosphatase: PBN92_02675.
* Guanosine 3'-diphosphate 5'-triphosphate <=> Guanosine 3',5'-bis(diphosphate). Guanosine 3'-diphosphate 5'-triphosphate + H2O <=> Guanosine 3',5'-bis(diphosphate) + Orthophosphate (R03409, EC 3.6.1.11, 3.6.1.40). Catalysed by exopolyphosphatase / guanosine-5'-triphosphate,3'-diphosphate pyrophosphatase: ppx (PBN92_02280).
* Guanosine 3',5'-bis(diphosphate) <=> GDP. Guanosine 3',5'-bis(diphosphate) + H2O <=> GDP + Diphosphate (R00336, EC 3.1.7.2). Catalysed by GTP diphosphokinase / guanosine-3',5'-bis(diphosphate) 3'-diphosphatase: PBN92_02675.
* GDP <=> GTP. GTP + Pyruvate <=> GDP + Phosphoenolpyruvate (R00430, EC 2.7.1.40). Catalysed by pyruvate kinase: pyk.
* GTP <=> 3',5'-Cyclic GMP. GTP <=> 3',5'-Cyclic GMP + Diphosphate (R00434, EC 4.6.1.1). Catalysed by adenylate cyclase: PBN92_11120; adenylate cyclase, class 1: PBN92_02375.
* Guanine <=> GMP. GMP + Diphosphate <=> Guanine + 5-Phospho-alpha-D-ribose 1-diphosphate (R01229, EC 2.4.2.8). Catalysed by hypoxanthine phosphoribosyltransferase: PBN92_18185.
* Xanthine <=> Xanthosine 5'-phosphate. Xanthosine 5'-phosphate + Diphosphate <=> Xanthine + 5-Phospho-alpha-D-ribose 1-diphosphate (R02142, EC 2.4.2.8). Catalysed by hypoxanthine phosphoribosyltransferase: PBN92_18185.
* Xanthosine 5'-phosphate <=> Xanthosine. Xanthosine 5'-phosphate + H2O <=> Xanthosine + Orthophosphate (R02719, EC 3.1.3.5). Catalysed by 5'/3'-nucleotidase: surE; 5'-nucleotidase / UDP-sugar diphosphatase: nadN.
* Xanthosine <=> Xanthine. Xanthosine + Orthophosphate <=> Xanthine + alpha-D-Ribose 1-phosphate (R02297, EC 2.4.2.1). Catalysed by purine/pyrimidine-nucleoside phosphorylase: PBN92_13380.
* dGTP <=> dGMP. dGTP + H2O <=> dGMP + Diphosphate (R01855, EC 3.6.1.-). Catalysed by XTP/dITP diphosphohydrolase: rdgB (PBN92_02555).
* Deoxyguanosine <=> dGMP. dGMP + H2O <=> Deoxyguanosine + Orthophosphate (R01968, EC 3.1.3.5, 3.1.3.89). Catalysed by 5'/3'-nucleotidase: surE; 5'-deoxynucleotidase: yfbR (PBN92_00740); 5'-nucleotidase / UDP-sugar diphosphatase: nadN.
* Dihydrofolate <=> Folate. Dihydrofolate + NAD+ <=> Folate + NADH + H+ (R02235, EC 1.5.1.3). Catalysed by dihydrofolate reductase: PBN92_04230.
* Folate <=> Tetrahydrofolate. Tetrahydrofolate + 2 NAD+ <=> Folate + 2 NADH + 2 H+ (R00937, EC 1.5.1.3). Catalysed by dihydrofolate reductase: PBN92_04230.
* Tetrahydrofolate <=> 10-Formyltetrahydrofolate. 10-Formyltetrahydrofolate + H2O <=> Formate + Tetrahydrofolate (R00944, EC 3.5.1.10). Catalysed by formyltetrahydrofolate deformylase: purU (PBN92_11530).
* Folinic acid <=> 5,10-Methenyltetrahydrofolate. ATP + Folinic acid + H+ <=> ADP + Orthophosphate + 5,10-Methenyltetrahydrofolate (R02301, EC 6.3.3.2). Catalysed by 5-formyltetrahydrofolate cyclo-ligase: PBN92_17320.
* Tetrahydrofolate <=> 10-Formyltetrahydrofolate. L-Methionyl-tRNA + 10-Formyltetrahydrofolate <=> Tetrahydrofolate + N-Formylmethionyl-tRNA (R03940, EC 2.1.2.9). Catalysed by methionyl-tRNA formyltransferase: fmt (PBN92_00155).
* Tetrahydrofolate <=> 5,10-Methenyltetrahydrofolate. 5'-Phosphoribosylglycinamide + 5,10-Methenyltetrahydrofolate + H2O <=> 5'-Phosphoribosyl-N-formylglycinamide + Tetrahydrofolate (R04326, EC 2.1.2.2). Catalysed by phosphoribosylglycinamide formyltransferase 1: purN.
* Folate <=> Tetrahydrofolate. Tetrahydrofolate + 2 NADP+ <=> Folate + 2 NADPH + 2 H+ (R00940, EC 1.5.1.3). Catalysed by dihydrofolate reductase: PBN92_04230.
* Dihydrofolate <=> Folate. Dihydrofolate + NADP+ <=> Folate + NADPH + H+ (R02236, EC 1.5.1.3). Catalysed by dihydrofolate reductase: PBN92_04230.
* L-Methionine <=> Methanethiol. O-Acetyl-L-homoserine + Methanethiol <=> L-Methionine + Acetate (R00651, EC 2.5.1.49). Catalysed by O-acetylhomoserine (thiol)-lyase: PBN92_04490.
* P1,P4-Bis(5'-adenosyl)tetraphosphate <=> ADP. P1,P4-Bis(5'-adenosyl)tetraphosphate + H2O <=> 2 ADP (R00125, EC 3.6.1.41). Catalysed by bis(5'-nucleosyl)-tetraphosphatase (symmetrical): PBN92_17755.
* AMP <=> Adenine. AMP + H2O <=> Adenine + D-Ribose 5-phosphate (R00182, EC 3.2.2.4). Catalysed by pyrimidine/purine-5'-nucleotide nucleosidase: ppnN (PBN92_18475).
* Adenosine <=> Adenine. Adenosine + Orthophosphate <=> Adenine + alpha-D-Ribose 1-phosphate (R01561, EC 2.4.2.1). Catalysed by purine-nucleoside/S-methyl-5'-thioadenosine phosphorylase / adenosine deaminase: pgeF; purine/pyrimidine-nucleoside phosphorylase: PBN92_13380.
* AMP <=> Adenine. AMP + Diphosphate <=> Adenine + 5-Phospho-alpha-D-ribose 1-diphosphate (R00190, EC 2.4.2.7). Catalysed by adenine phosphoribosyltransferase: PBN92_14075.
* ATP <=> AMP. ATP + H2O <=> AMP + Diphosphate (R00087, EC 3.6.1.9). Catalysed by nucleoside triphosphate diphosphatase: mazG.
* ATP <=> 3',5'-Cyclic AMP. ATP <=> 3',5'-Cyclic AMP + Diphosphate (R00089, EC 4.6.1.1). Catalysed by adenylate cyclase: PBN92_11120; adenylate cyclase, class 1: PBN92_02375.
* 3',5'-Cyclic AMP <=> AMP. 3',5'-Cyclic AMP + H2O <=> AMP (R00191, EC 3.1.4.53). Catalysed by 3',5'-cyclic-AMP phosphodiesterase: cpdA (PBN92_03580).
* dATP <=> dADP. dATP + Pyruvate <=> dADP + Phosphoenolpyruvate (R01138, EC 2.7.1.40). Catalysed by pyruvate kinase: pyk.
* dADP <=> dAMP. ATP + dAMP <=> ADP + dADP (R01547, EC 2.7.4.3). Catalysed by adenylate kinase: adk.
* dAMP <=> Deoxyadenosine. dAMP + H2O <=> Deoxyadenosine + Orthophosphate (R02088, EC 3.1.3.5, 3.1.3.89). Catalysed by 5'/3'-nucleotidase: surE; 5'-deoxynucleotidase: yfbR; 5'-nucleotidase / UDP-sugar diphosphatase: nadN.
* Sulfite <=> Sulfate. Sulfite + Oxygen + H2O <=> Sulfate + Hydrogen peroxide (R00533, EC 1.8.3.1). Catalysed by sulfite oxidase: PBN92_16960.
* Cob(I)yrinate a,c diamide <=> Adenosyl cobyrinate a,c diamide. Cob(I)yrinate a,c diamide + ATP <=> Adenosyl cobyrinate a,c diamide + Triphosphate (R05220, EC 2.5.1.17). Catalysed by cob(I)alamin adenosyltransferase: PBN92_11850; cob(I)alamin adenosyltransferase: cobO.
